A KEGG organism pathway
Organism: Prochlorococcus marinus MIT 9211 (Prokaryotes > Bacteria > Cyanobacteriota > Prochlorococcus) (part 5 of 5)
The steps and any description are KEGG's general ones. This genome's genes are matched to them by orthology.

[Further reactions]
- Thiamin diphosphate <=> Thiamin monophosphate. Thiamin diphosphate + H2O <=> Thiamin monophosphate + Orthophosphate (R00615, EC 3.6.1.-). Catalysed by ribosome biogenesis GTPase / thiamine phosphate phosphatase: P9211_00191.
- Thiamin diphosphate <=> Thiamin triphosphate. Thiamin diphosphate + ADP <=> Thiamin triphosphate + AMP (R11319, EC 2.7.4.3). Catalysed by adenylate kinase: adk.
- Inositol 1-phosphate <=> myo-Inositol. Inositol 1-phosphate + H2O <=> myo-Inositol + Orthophosphate (R01185, EC 3.1.3.25). Catalysed by myo-inositol-1(or 4)-monophosphatase: P9211_01091, suhB.
- 2-Polyprenyl-6-methoxyphenol <=> 2-Polyprenyl-6-methoxy-1,4-benzoquinone. 2-Polyprenyl-6-methoxyphenol + Oxygen <=> 2-Polyprenyl-6-methoxy-1,4-benzoquinone + H2O (R08773, EC 1.14.13.-). Catalysed by 2-octaprenyl-6-methoxyphenol hydroxylase: ubiH.
- meso-2,6-Diaminoheptanedioate <=> UDP-N-acetylmuramoyl-L-alanyl-gamma-D-glutamyl-meso-2,6-diaminopimelate. ATP + UDP-N-acetylmuramoyl-L-alanyl-D-glutamate + meso-2,6-Diaminoheptanedioate <=> ADP + Orthophosphate + UDP-N-acetylmuramoyl-L-alanyl-gamma-D-glutamyl-meso-2,6-diaminopimelate (R02788, EC 6.3.2.13). Catalysed by UDP-N-acetylmuramoyl-L-alanyl-D-glutamate--2,6-diaminopimelate ligase: murE (P9211_04111).
- UDP-N-acetylmuramoyl-L-alanyl-gamma-D-glutamyl-meso-2,6-diaminopimelate <=> UDP-N-acetylmuramoyl-L-alanyl-D-glutamyl-6-carboxy-L-lysyl-D-alanyl-D-alanine. ATP + UDP-N-acetylmuramoyl-L-alanyl-gamma-D-glutamyl-meso-2,6-diaminopimelate + D-Alanyl-D-alanine <=> ADP + Orthophosphate + UDP-N-acetylmuramoyl-L-alanyl-D-glutamyl-6-carboxy-L-lysyl-D-alanyl-D-alanine (R04617, EC 6.3.2.10). Catalysed by UDP-N-acetylmuramoyl-tripeptide--D-alanyl-D-alanine ligase: murF (P9211_10401).
- UDP-N-acetylmuramoyl-L-alanyl-D-glutamyl-6-carboxy-L-lysyl-D-alanyl-D-alanine <=> Undecaprenyl-diphospho-N-acetylmuramoyl-L-alanyl-D-glutamyl-meso-2,6-diaminopimeloyl-D-alanyl-D-alanine. UDP-N-acetylmuramoyl-L-alanyl-D-glutamyl-6-carboxy-L-lysyl-D-alanyl-D-alanine + di-trans,poly-cis-Undecaprenyl phosphate <=> UMP + Undecaprenyl-diphospho-N-acetylmuramoyl-L-alanyl-D-glutamyl-meso-2,6-diaminopimeloyl-D-alanyl-D-alanine (R05630, EC 2.7.8.13). Catalysed by phospho-N-acetylmuramoyl-pentapeptide-transferase: mraY (P9211_18471).
- Undecaprenyl-diphospho-N-acetylmuramoyl-L-alanyl-D-glutamyl-meso-2,6-diaminopimeloyl-D-alanyl-D-alanine <=> Undecaprenyl-diphospho-N-acetylmuramoyl-(N-acetylglucosamine)-L-alanyl-D-glutamyl-meso-2,6-diaminopimeloyl-D-alanyl-D-alanine. Undecaprenyl-diphospho-N-acetylmuramoyl-L-alanyl-D-glutamyl-meso-2,6-diaminopimeloyl-D-alanyl-D-alanine + UDP-N-acetyl-alpha-D-glucosamine <=> Undecaprenyl-diphospho-N-acetylmuramoyl-(N-acetylglucosamine)-L-alanyl-D-glutamyl-meso-2,6-diaminopimeloyl-D-alanyl-D-alanine + UDP (R05032, EC 2.4.1.227). Catalysed by UDP-N-acetylglucosamine--N-acetylmuramyl-(pentapeptide) pyrophosphoryl-undecaprenol N-acetylglucosamine transferase: murG (P9211_02151).
- Sucrose <=> D-Glucose 1-phosphate. Sucrose + Orthophosphate <=> D-Fructose + D-Glucose 1-phosphate (R00803, EC 2.4.1.7). Catalysed by sucrose phosphorylase: amyA (P9211_06751).
- Cellobiose <=> D-Glucose. Cellobiose + H2O <=> 2 D-Glucose (R00306, EC 3.2.1.21). Catalysed by beta-glucosidase: P9211_01281.
- Cellodextrin <=> Cellobiose. Cellodextrin + (n-2) H2O <=> (n-2) D-Glucose + Cellobiose (R02887, EC 3.2.1.21). Catalysed by beta-glucosidase: P9211_01281.
- beta-D-Glucoside <=> D-Glucose. beta-D-Glucoside + H2O <=> D-Glucose + ROH (R03527, EC 3.2.1.21). Catalysed by beta-glucosidase: P9211_01281.
- D-Glucuronolactone <=> D-Glucarate. D-Glucuronolactone + NAD+ + 2 H2O <=> D-Glucarate + NADH + H+ (R02957, EC 1.2.1.3). Catalysed by aldehyde dehydrogenase (NAD+): P9211_03681.
- O-Succinyl-L-homoserine <=> 2-Oxobutanoate. O-Succinyl-L-homoserine + H2O <=> 2-Oxobutanoate + Succinate + Ammonia (R00999, EC 2.5.1.48). Catalysed by cystathionine gamma-synthase: P9211_04061, metB.
- O-Succinyl-L-homoserine <=> L-Homocysteine. O-Succinyl-L-homoserine + Hydrogen sulfide <=> L-Homocysteine + Succinate (R01288, EC 2.5.1.48). Catalysed by cystathionine gamma-synthase: P9211_04061, metB.
- Indole-3-acetaldehyde <=> Indole-3-acetate. Indole-3-acetaldehyde + NAD+ + H2O <=> Indole-3-acetate + NADH + H+ (R02678, EC 1.2.1.3). Catalysed by aldehyde dehydrogenase (NAD+): P9211_03681.
- Nicotinate D-ribonucleotide <=> Nicotinate D-ribonucleoside. Nicotinate D-ribonucleotide + H2O <=> Nicotinate D-ribonucleoside + Orthophosphate (R03346, EC 3.1.3.5). Catalysed by 5'/3'-nucleotidase: surE.
- NAD+ <=> NADP+. ATP + NAD+ <=> ADP + NADP+ (R00104, EC 2.7.1.23). Catalysed by NAD+ kinase: P9211_01731, P9211_13131.
- NAD+ <=> NADP+. NADPH + NAD+ + H+ <=> NADP+ + NADH + H+ (R13176, EC 7.1.1.1). Catalysed by proton-translocating NAD(P)+ transhydrogenase subunit alpha: pntA-2 (P9211_12201), pntA (P9211_12211); proton-translocating NAD(P)+ transhydrogenase subunit beta: pntB (P9211_12191).
- dGDP <=> dGTP. dGTP + Pyruvate <=> dGDP + Phosphoenolpyruvate (R01858, EC 2.7.1.40). Catalysed by pyruvate kinase: pykF.
- dGDP <=> dGMP. ATP + dGMP <=> ADP + dGDP (R02090, EC 2.7.4.8). Catalysed by guanylate kinase: gmk.
- dCDP <=> dCMP. ATP + dCMP <=> ADP + dCDP (R01665, EC 2.7.4.25). Catalysed by pantoate ligase / CMP/dCMP kinase: cmk.
- 2-(alpha-D-Mannosyl)-3-phosphoglycerate <=> 2-O-(alpha-D-Mannosyl)-D-glycerate. 2-(alpha-D-Mannosyl)-3-phosphoglycerate + H2O <=> 2-O-(alpha-D-Mannosyl)-D-glycerate + Orthophosphate (R05790, EC 3.1.3.70). Catalysed by mannosyl-3-phosphoglycerate phosphatase: P9211_06761.
- L-Alanine <=> D-Alanine (R00401, EC 5.1.1.1). Catalysed by alanine racemase: alr (P9211_16471).
- Indole <=> L-Tryptophan. L-Serine + Indole <=> L-Tryptophan + H2O (R00674, EC 4.2.1.20). Catalysed by tryptophan synthase alpha chain: trpA; tryptophan synthase beta chain: trpB.
- O-Phospho-L-serine <=> L-Cysteine. O-Phospho-L-serine + Hydrogen sulfide <=> L-Cysteine + Orthophosphate (R07274, EC 2.5.1.47). Catalysed by cysteine synthase: P9211_01381, P9211_04051.
- dTTP <=> dTMP. dTTP + H2O <=> dTMP + Diphosphate (R11323, EC 3.6.1.-). Catalysed by nucleoside triphosphate pyrophosphatase: maf.
- Thymidine <=> dTMP. dTMP + H2O <=> Thymidine + Orthophosphate (R01569, EC 3.1.3.5). Catalysed by 5'/3'-nucleotidase: surE.
- 7,8-Diaminononanoate <=> 8-Amino-7-(carboxyamino)nonanoate. 7,8-Diaminononanoate + CO2 <=> 8-Amino-7-(carboxyamino)nonanoate (R12933, EC 6.3.3.3). Catalysed by dethiobiotin synthetase: bioD.
- Biotin <=> Biotinyl-5'-AMP. ATP + Biotin <=> Diphosphate + Biotinyl-5'-AMP (R01074, EC 6.3.4.15). Catalysed by BirA family transcriptional regulator, biotin operon repressor / biotin---[acetyl-CoA-carboxylase] ligase: birA (P9211_04301).
- Biotinyl-5'-AMP <=> Holo-[carboxylase]. Biotinyl-5'-AMP + Apo-[carboxylase] <=> AMP + Holo-[carboxylase] (R05145, EC 6.3.4.15). Catalysed by BirA family transcriptional regulator, biotin operon repressor / biotin---[acetyl-CoA-carboxylase] ligase: birA.
- HCO3- <=> CO2. HCO3- + H+ <=> CO2 + H2O (R10092, EC 4.2.1.1). Catalysed by carbonic anhydrase: csoS3 (P9211_05551).
- Maltose <=> D-Glucose. Amylose + n D-Glucose <=> n Maltose (R05196, EC 2.4.1.25). Catalysed by 4-alpha-glucanotransferase: malQ.
- 4a-Hydroxytetrahydrobiopterin <=> Dihydrobiopterin. 4a-Hydroxytetrahydrobiopterin <=> Dihydrobiopterin + H2O (R04734, EC 4.2.1.96). Catalysed by 4a-hydroxytetrahydrobiopterin dehydratase: P9211_04911.
- Naringenin <=> Naringenin 7-O-beta-D-glucoside. Naringenin 7-O-beta-D-glucoside + H2O <=> Naringenin + beta-D-Glucose (R13081, EC 3.2.1.21). Catalysed by beta-glucosidase: P9211_01281.
- (S)-4-Hydroxymandelonitrile <=> Dhurrin. Dhurrin + H2O <=> (S)-4-Hydroxymandelonitrile + beta-D-Glucose (R10035, EC 3.2.1.21). Catalysed by beta-glucosidase: P9211_01281.
- Reduced FMN <=> Prenylated FMNH2. Dimethylallyl phosphate + Reduced FMN <=> Prenylated FMNH2 + Orthophosphate (R11225, EC 2.5.1.129). Catalysed by flavin prenyltransferase: ubiX.
- Propanoate <=> Propanoyl-CoA. ATP + Propanoate + CoA <=> AMP + Diphosphate + Propanoyl-CoA (R00925, EC 6.2.1.1). Catalysed by acetyl-CoA synthetase: acs.
- myo-Inositol 4-phosphate <=> myo-Inositol. myo-Inositol 4-phosphate + H2O <=> myo-Inositol + Orthophosphate (R01186, EC 3.1.3.25). Catalysed by myo-inositol-1(or 4)-monophosphatase: P9211_01091, suhB.
- 4-Aminobutyraldehyde <=> 4-Aminobutanoate. 4-Aminobutyraldehyde + NADP+ + H2O <=> 4-Aminobutanoate + NADPH + H+ (R01986, EC 1.2.1.3). Catalysed by aldehyde dehydrogenase (NAD+): P9211_03681.
- 4-Aminobutyraldehyde <=> 4-Aminobutanoate. 4-Aminobutyraldehyde + NAD+ + H2O <=> 4-Aminobutanoate + NADH + H+ (R02549, EC 1.2.1.3). Catalysed by aldehyde dehydrogenase (NAD+): P9211_03681.
- Creatinine <=> Creatine. Creatinine + H2O <=> Creatine (R01884, EC 3.5.2.10). Catalysed by creatinine amidohydrolase: P9211_02571, P9211_05341.
- Creatinine <=> N-Methylhydantoin. Creatinine + H2O <=> N-Methylhydantoin + Ammonia (R02922, EC 3.5.4.21). Catalysed by cytosine/creatinine deaminase: codA.
- 3'-Phosphoadenylyl sulfate <=> Adenylyl sulfate. 3'-Phosphoadenylyl sulfate + H2O <=> Adenylyl sulfate + Orthophosphate (R00508, EC 3.1.3.7). Catalysed by 3'(2'), 5'-bisphosphate nucleotidase: cysQ (P9211_12791).
- sn-Glycerol 3-phosphate <=> 1-Acyl-sn-glycerol 3-phosphate. Acyl phosphate + sn-Glycerol 3-phosphate <=> 1-Acyl-sn-glycerol 3-phosphate + Orthophosphate (R12241, EC 2.3.1.275). Catalysed by acyl phosphate:glycerol-3-phosphate acyltransferase: P9211_13811.
- 1,2-Diacyl-sn-glycerol <=> Phosphatidate. ATP + 1,2-Diacyl-sn-glycerol <=> ADP + Phosphatidate (R02240, EC 2.7.1.107). Catalysed by diacylglycerol kinase (ATP): dgkA (P9211_02011).
- 1,2-Diacyl-sn-glycerol <=> 3-D-Glucosyl-1,2-diacylglycerol. UDP-glucose + 1,2-Diacyl-sn-glycerol <=> UDP + 3-D-Glucosyl-1,2-diacylglycerol (R02689, EC 2.4.1.336). Catalysed by 1,2-diacylglycerol 3-beta-glucosyltransferase: P9211_17851.
- 3-D-Glucosyl-1,2-diacylglycerol <=> 1,2-Diacyl-3-beta-D-galactosyl-sn-glycerol (R11080, EC 5.1.3.34). Catalysed by monoglucosyldiacylglycerol epimerase: P9211_04781.
- N-Acetyl-D-glucosamine 6-phosphate <=> D-Glucosamine 6-phosphate. N-Acetyl-D-glucosamine 6-phosphate + H2O <=> D-Glucosamine 6-phosphate + Acetate (R02059, EC 3.5.1.25). Catalysed by N-acetylglucosamine-6-phosphate deacetylase: nagA (P9211_01851).
- N-Acetyl-D-glucosamine 6-phosphate <=> N-Acetylmuramic acid 6-phosphate. (R)-Lactate + N-Acetyl-D-glucosamine 6-phosphate <=> N-Acetylmuramic acid 6-phosphate + H2O (R08555, EC 4.2.1.126). Catalysed by N-acetylmuramic acid 6-phosphate etherase: P9211_08691.
- CDP-diacylglycerol + Phosphatidylglycerol <=> Cardiolipin. Phosphatidylglycerol + CDP-diacylglycerol <=> Cardiolipin + CMP (R02030, EC 2.7.8.41). Catalysed by cardiolipin synthase (CMP-forming): pgsA (P9211_09631).
- D-Glucose 6-phosphate <=> D-Glucose. ATP + D-Glucose <=> ADP + D-Glucose 6-phosphate (R00299, EC 2.7.1.2). Catalysed by glucokinase: glk, P9211_10611.
- D-Glucose 6-phosphate <=> D-Fructose 6-phosphate (R00771, EC 5.3.1.9). Catalysed by glucose-6-phosphate isomerase: pgi.
- Cys-Gly <=> Glycine + L-Cysteine. Cys-Gly + H2O <=> L-Cysteine + Glycine (R00899, EC 3.4.11.1). Catalysed by leucyl aminopeptidase: pepB (P9211_13861).
- Glutathione <=> R-S-Glutathione. RX + Glutathione <=> Halide + R-S-Glutathione (R03522, EC 2.5.1.18). Catalysed by glutathione S-transferase: P9211_01251, P9211_05701, P9211_07381.
- R-S-Cysteinylglycine <=> S-Substituted L-cysteine. R-S-Cysteinylglycine + H2O <=> S-Substituted L-cysteine + Glycine (R04951, EC 3.4.11.1). Catalysed by leucyl aminopeptidase: pepB.
- Glutathione disulfide <=> Glutathione. 2 Glutathione + NADP+ <=> Glutathione disulfide + NADPH + H+ (R00115, EC 1.8.1.7). Catalysed by glutathione reductase (NADPH): gor (P9211_05711).
- Glutathione disulfide <=> Glutathione. Hydrogen peroxide + 2 Glutathione <=> Glutathione disulfide + 2 H2O (R00274, EC 1.11.1.9). Catalysed by glutathione peroxidase: btuE (P9211_11881).
- L-Asparagine <=> L-Aspartate. L-Asparagine + H2O <=> L-Aspartate + Ammonia (R00485, EC 3.5.1.1). Catalysed by L-asparaginase: ansA (P9211_09461).
- ITP <=> IMP. ITP + H2O <=> IMP + Diphosphate (R00720, EC 3.6.1.66). Catalysed by XTP/dITP diphosphohydrolase: P9211_03061.
- ITP <=> IDP. ATP + IDP <=> ADP + ITP (R00722, EC 2.7.4.6). Catalysed by nucleoside-diphosphate kinase: ndk.
- Sucrose 6'-phosphate <=> UDP-glucose. UDP-glucose + D-Fructose 6-phosphate <=> UDP + Sucrose 6'-phosphate (R00766, EC 2.4.1.14). Catalysed by sucrose-phosphate synthase: P9211_18491.
- Dolichyl phosphate D-mannose <=> GDP-mannose + Dolichyl phosphate. GDP-mannose + Dolichyl phosphate <=> GDP + Dolichyl phosphate D-mannose (R01009, EC 2.4.1.83). Catalysed by dolichol-phosphate mannosyltransferase: P9211_12621.
- D-Ribose <=> D-Ribose 5-phosphate. ATP + D-Ribose <=> ADP + D-Ribose 5-phosphate (R01051, EC 2.7.1.15). Catalysed by ribokinase: P9211_11481.
- ADP-ribose <=> D-Ribose 5-phosphate. ADP-ribose + H2O <=> AMP + D-Ribose 5-phosphate (R01054, EC 3.6.1.13, 3.6.1.-). Catalysed by ADP-ribose diphosphatase: P9211_03121.
- O-Acetyl-L-homoserine <=> L-Homocysteine. O-Acetyl-L-homoserine + Hydrogen sulfide <=> L-Homocysteine + Acetate (R01287, EC 2.5.1.49). Catalysed by O-acetylhomoserine (thiol)-lyase: met17.
- Acyl-[acyl-carrier protein] <=> trans-2,3-Dehydroacyl-[acyl-carrier protein]. Acyl-[acyl-carrier protein] + NADP+ <=> trans-2,3-Dehydroacyl-[acyl-carrier protein] + NADPH + H+ (R01404, EC 1.3.1.10). Catalysed by enoyl-[acyl-carrier protein] reductase I: fabI.
- 5-Methylcytosine <=> Thymine. 5-Methylcytosine + H2O <=> Thymine + Ammonia (R01411, EC 3.5.4.1). Catalysed by cytosine/creatinine deaminase: codA.
- Cob(I)alamin <=> Cobamide coenzyme. ATP + Cob(I)alamin <=> Triphosphate + Cobamide coenzyme (R01492, EC 2.5.1.17). Catalysed by cob(I)alamin adenosyltransferase: P9211_02701; cob(I)alamin adenosyltransferase: cobO, P9211_16901.
- Deoxycytidine <=> dCMP. dCMP + H2O <=> Deoxycytidine + Orthophosphate (R01664, EC 3.1.3.5). Catalysed by 5'/3'-nucleotidase: surE.
- (R)-S-Lactoylglutathione <=> (R)-Lactate. (R)-S-Lactoylglutathione + H2O <=> Glutathione + (R)-Lactate (R01736, EC 3.1.2.6). Catalysed by hydroxyacylglutathione hydrolase: P9211_05621.
- O-Acetyl-L-homoserine <=> L-Homoserine. Acetyl-CoA + L-Homoserine <=> CoA + O-Acetyl-L-homoserine (R01776, EC 2.3.1.31). Catalysed by homoserine O-succinyltransferase/O-acetyltransferase: metA.
- O-Acetyl-L-homoserine <=> L-Homocysteine. O-Acetyl-L-homoserine + Thiosulfate + Thioredoxin + H+ <=> L-Homocysteine + Sulfite + Thioredoxin disulfide + Acetate (R02026). Catalysed by cystathionine gamma-synthase: P9211_04061, metB; O-acetylhomoserine (thiol)-lyase: met17.
- Imidazole-4-acetaldehyde <=> Imidazole-4-acetate. Imidazole-4-acetaldehyde + NAD+ + H2O <=> Imidazole-4-acetate + NADH + H+ (R04065, EC 1.2.1.3). Catalysed by aldehyde dehydrogenase (NAD+): P9211_03681.
- Nicotinamide-beta-riboside <=> Nicotinamide D-ribonucleotide. Nicotinamide D-ribonucleotide + H2O <=> Nicotinamide-beta-riboside + Orthophosphate (R02323, EC 3.1.3.5). Catalysed by 5'/3'-nucleotidase: surE.
- Nicotinamide D-ribonucleotide <=> NAD+. ATP + Nicotinamide D-ribonucleotide <=> Diphosphate + NAD+ (R00137, EC 2.7.7.18). Catalysed by nicotinate-nucleotide adenylyltransferase: nadD.
- Deoxyuridine <=> dUMP. dUMP + H2O <=> Deoxyuridine + Orthophosphate (R02102, EC 3.1.3.5). Catalysed by 5'/3'-nucleotidase: surE.
- (R)-S-Lactoylglutathione <=> Methylglyoxal. (R)-S-Lactoylglutathione <=> Glutathione + Methylglyoxal (R02530, EC 4.4.1.5). Catalysed by lactoylglutathione lyase: gloA (P9211_02261).
- beta-D-Fructose 6-phosphate <=> alpha-D-Glucose 6-phosphate. alpha-D-Glucose 6-phosphate <=> beta-D-Fructose 6-phosphate (R02740, EC 5.3.1.9). Catalysed by glucose-6-phosphate isomerase: pgi.
- 2-Deoxy-D-ribose 5-phosphate <=> D-Glyceraldehyde 3-phosphate. 2-Deoxy-D-ribose 5-phosphate <=> D-Glyceraldehyde 3-phosphate + Acetaldehyde (R01066, EC 4.1.2.4). Catalysed by deoxyribose-phosphate aldolase: deoC (P9211_03971).
- 2-Deoxy-D-ribose 5-phosphate <=> Deoxyribose. 2-Deoxy-D-ribose 5-phosphate + ADP <=> Deoxyribose + ATP (R02750, EC 2.7.1.15). Catalysed by ribokinase: P9211_11481.
- 3-Oxoacyl-[acyl-carrier protein] <=> (3R)-3-Hydroxyacyl-[acyl-carrier protein]. (3R)-3-Hydroxyacyl-[acyl-carrier protein] + NADP+ <=> 3-Oxoacyl-[acyl-carrier protein] + NADPH + H+ (R02767, EC 1.1.1.100). Catalysed by 3-oxoacyl-[acyl-carrier protein] reductase: P9211_04541.
- (3R)-3-Hydroxyacyl-[acyl-carrier protein] <=> trans-2,3-Dehydroacyl-[acyl-carrier protein]. (3R)-3-Hydroxyacyl-[acyl-carrier protein] <=> trans-2,3-Dehydroacyl-[acyl-carrier protein] + H2O (R10208, EC 4.2.1.59). Catalysed by 3-hydroxyacyl-[acyl-carrier-protein] dehydratase: fabZ.
- UDP-N-acetylmuramoyl-L-alanine <=> UDP-N-acetylmuramoyl-L-alanyl-D-glutamate. ATP + UDP-N-acetylmuramoyl-L-alanine + D-Glutamate <=> ADP + Orthophosphate + UDP-N-acetylmuramoyl-L-alanyl-D-glutamate (R02783, EC 6.3.2.9). Catalysed by UDP-N-acetylmuramoylalanine--D-glutamate ligase: murD (P9211_14121).
- UDP-N-acetylmuramoyl-L-alanyl-gamma-D-glutamyl-L-lysine <=> UDPMurNAc(oyl-L-Ala-D-gamma-Glu-L-Lys-D-Ala-D-Ala). ATP + UDP-N-acetylmuramoyl-L-alanyl-gamma-D-glutamyl-L-lysine + D-Alanyl-D-alanine <=> ADP + Orthophosphate + UDPMurNAc(oyl-L-Ala-D-gamma-Glu-L-Lys-D-Ala-D-Ala) (R04573, EC 6.3.2.10). Catalysed by UDP-N-acetylmuramoyl-tripeptide--D-alanyl-D-alanine ligase: murF.
- UDPMurNAc(oyl-L-Ala-D-gamma-Glu-L-Lys-D-Ala-D-Ala) <=> MurAc(oyl-L-Ala-D-gamma-Glu-L-Lys-D-Ala-D-Ala)-diphospho-undecaprenol. UDPMurNAc(oyl-L-Ala-D-gamma-Glu-L-Lys-D-Ala-D-Ala) + di-trans,poly-cis-Undecaprenyl phosphate <=> UMP + MurAc(oyl-L-Ala-D-gamma-Glu-L-Lys-D-Ala-D-Ala)-diphospho-undecaprenol (R05629, EC 2.7.8.13). Catalysed by phospho-N-acetylmuramoyl-pentapeptide-transferase: mraY.
- MurAc(oyl-L-Ala-D-gamma-Glu-L-Lys-D-Ala-D-Ala)-diphospho-undecaprenol <=> Undecaprenyl-diphospho-N-acetylmuramoyl-(N-acetylglucosamine)-L-alanyl-gamma-D-glutamyl-L-lysyl-D-alanyl-D-alanine. MurAc(oyl-L-Ala-D-gamma-Glu-L-Lys-D-Ala-D-Ala)-diphospho-undecaprenol + UDP-N-acetyl-alpha-D-glucosamine <=> Undecaprenyl-diphospho-N-acetylmuramoyl-(N-acetylglucosamine)-L-alanyl-gamma-D-glutamyl-L-lysyl-D-alanyl-D-alanine + UDP (R05662, EC 2.4.1.227). Catalysed by UDP-N-acetylglucosamine--N-acetylmuramyl-(pentapeptide) pyrophosphoryl-undecaprenol N-acetylglucosamine transferase: murG.
- XTP <=> Xanthosine 5'-phosphate. XTP + H2O <=> Xanthosine 5'-phosphate + Diphosphate (R02720, EC 3.6.1.66). Catalysed by XTP/dITP diphosphohydrolase: P9211_03061.
- Pantetheine <=> Pantetheine 4'-phosphate. ATP + Pantetheine <=> ADP + Pantetheine 4'-phosphate (R02971, EC 2.7.1.33). Catalysed by type III pantothenate kinase: P9211_00891.
- N-Formyl-L-aspartate <=> L-Aspartate. N-Formyl-L-aspartate + H2O <=> Formate + L-Aspartate (R00526, EC 3.5.1.15). Catalysed by aspartoacylase: aspA.
- UDP-N-acetylmuramoyl-L-alanine <=> UDP-N-acetylmuramate. ATP + UDP-N-acetylmuramate + L-Alanine <=> ADP + Orthophosphate + UDP-N-acetylmuramoyl-L-alanine (R03193, EC 6.3.2.8). Catalysed by UDP-N-acetylmuramate--alanine ligase: murC (P9211_00221).
- O-Acetyl-L-homoserine <=> L-Cystathionine. O-Acetyl-L-homoserine + L-Cysteine <=> L-Cystathionine + Acetate (R03217, EC 2.5.1.48). Catalysed by cystathionine gamma-synthase: P9211_04061, metB.
- 4-Trimethylammoniobutanal <=> 4-Trimethylammoniobutanoate. 4-Trimethylammoniobutanal + NAD+ + H2O <=> 4-Trimethylammoniobutanoate + NADH + H+ (R03283, EC 1.2.1.3). Catalysed by aldehyde dehydrogenase (NAD+): P9211_03681.
- 3'-AMP <=> Adenosine. 3'-AMP + H2O <=> Adenosine + Orthophosphate (R01562, EC 3.1.3.6). Catalysed by 5'/3'-nucleotidase: surE.
- 3'-UMP <=> Uridine. 3'-UMP + H2O <=> Uridine + Orthophosphate (R01877, EC 3.1.3.6). Catalysed by 5'/3'-nucleotidase: surE.
- Carbamate <=> Carbamoyl phosphate. ATP + Carbamate <=> ADP + Carbamoyl phosphate (R01395, EC 6.3.5.5). Catalysed by carbamoyl-phosphate synthase large subunit: carB; carbamoyl-phosphate synthase small subunit: carA.
- L-Selenocysteine <=> L-Alanine + Hydrogen selenide. L-Selenocysteine + Reduced acceptor <=> Hydrogen selenide + L-Alanine + Acceptor (R03599, EC 4.4.1.16). Catalysed by cysteine desulfurase / selenocysteine lyase: P9211_00781.
- Hydrogen selenide <=> Selenophosphoric acid. ATP + Hydrogen selenide + H2O <=> AMP + Selenophosphoric acid + Orthophosphate (R03595, EC 2.7.9.3). Catalysed by selenide, water dikinase: P9211_03281.
- Glutaminyl-tRNA <=> L-Glutamyl-tRNA(Gln). Glutaminyl-tRNA + L-Glutamate + Orthophosphate + ADP <=> L-Glutamyl-tRNA(Gln) + L-Glutamine + ATP + H2O (R03905, EC 6.3.5.7). Catalysed by aspartyl-tRNA(Asn)/glutamyl-tRNA(Gln) amidotransferase subunit A: gatA (P9211_06981); aspartyl-tRNA(Asn)/glutamyl-tRNA(Gln) amidotransferase subunit B: gatB (P9211_00551); aspartyl-tRNA(Asn)/glutamyl-tRNA(Gln) amidotransferase subunit C: gatC (P9211_02581).
- 3'-CMP <=> Cytidine. 3'-CMP + H2O <=> Cytidine + Orthophosphate (R02370, EC 3.1.3.6). Catalysed by 5'/3'-nucleotidase: surE.
- 5-Hydroxyindoleacetaldehyde <=> 5-Hydroxyindoleacetate. 5-Hydroxyindoleacetaldehyde + NAD+ + H2O <=> 5-Hydroxyindoleacetate + H+ + NADH (R04903, EC 1.2.1.3). Catalysed by aldehyde dehydrogenase (NAD+): P9211_03681.
- L-Selenocysteine <=> L-Selenocystathionine. O-Phosphorylhomoserine + L-Selenocysteine <=> L-Selenocystathionine + Orthophosphate (R04944, EC 2.5.1.48). Catalysed by cystathionine gamma-synthase: P9211_04061, metB.
- Selenohomocysteine <=> L-Selenomethionine. Selenohomocysteine + 5-Methyltetrahydropteroyltri-L-glutamate <=> L-Selenomethionine + Tetrahydropteroyltri-L-glutamate (R09365, EC 2.1.1.13). Catalysed by 5-methyltetrahydrofolate--homocysteine methyltransferase: metH.
- L-Selenomethionine <=> Selenomethionyl-tRNA(Met). ATP + L-Selenomethionine + tRNA(Met) <=> AMP + Diphosphate + Selenomethionyl-tRNA(Met) (R04773, EC 6.1.1.10). Catalysed by methionyl-tRNA synthetase: metG (P9211_08971).
- L-Selenocysteine <=> L-Selenocystathionine. O-Succinyl-L-homoserine + L-Selenocysteine <=> L-Selenocystathionine + Succinate (R04946, EC 2.5.1.48). Catalysed by cystathionine gamma-synthase: P9211_04061, metB.
- Guanosine 3'-phosphate <=> Guanosine. Guanosine 3'-phosphate + H2O <=> Guanosine + Orthophosphate (R02148, EC 3.1.3.6). Catalysed by 5'/3'-nucleotidase: surE.
- trans-3-Chloroacrylic acid <=> trans-3-Chloroallyl aldehyde. trans-3-Chloroallyl aldehyde + H2O <=> trans-3-Chloroacrylic acid + 2 H+ (R05237, EC 1.2.1.3). Catalysed by aldehyde dehydrogenase (NAD+): P9211_03681.
- cis-3-Chloroacrylic acid <=> cis-3-Chloroallyl aldehyde. cis-3-Chloroallyl aldehyde + H2O <=> cis-3-Chloroacrylic acid + 2 H+ (R05238, EC 1.2.1.3). Catalysed by aldehyde dehydrogenase (NAD+): P9211_03681.
- Chloroacetic acid <=> Chloroacetaldehyde. Chloroacetaldehyde + NAD+ + H2O <=> Chloroacetic acid + NADH + H+ (R05286, EC 1.2.1.3). Catalysed by aldehyde dehydrogenase (NAD+): P9211_03681.
- Cobalt-precorrin 3 <=> Cobalt-precorrin 4. Cobalt-precorrin 3 + S-Adenosyl-L-methionine <=> Cobalt-precorrin 4 + S-Adenosyl-L-homocysteine (R05809, EC 2.1.1.131). Catalysed by cobalt-precorrin 5A hydrolase / cobalt-factor III methyltransferase / precorrin-3B C17-methyltransferase: cobJ.
- (R)-Lipoate <=> Lipoyl-AMP. ATP + (R)-Lipoate <=> Diphosphate + Lipoyl-AMP (R07770, EC 6.3.1.20). Catalysed by lipoate---protein ligase: lplA.
- Chlorophyll b <=> Chlorophyllide b. Chlorophyllide b + Phytyl diphosphate <=> Chlorophyll b + Diphosphate (R09067, EC 2.5.1.62). Catalysed by chlorophyll/bacteriochlorophyll a synthase: chlG.
- Linamarin <=> Acetone cyanohydrin. Linamarin + H2O <=> Acetone cyanohydrin + beta-D-Glucose (R10040, EC 3.2.1.21). Catalysed by beta-glucosidase: P9211_01281.
- (S)-2-Aminobutanoate <=> 2-Oxobutanoate. (S)-2-Aminobutanoate + 2-Oxoglutarate <=> 2-Oxobutanoate + L-Glutamate (R10991, EC 2.6.1.42). Catalysed by branched-chain amino acid aminotransferase: ilvE, P9211_18261.
- gamma-L-Glutamyl-L-2-aminobutyrate <=> Ophthalmate. ATP + gamma-L-Glutamyl-L-2-aminobutyrate + Glycine <=> ADP + Orthophosphate + Ophthalmate (R10994, EC 6.3.2.3). Catalysed by glutathione synthase: gshB.
- (R)-Lipoate <=> Enzyme N6-(lipoyl)lysine. ATP + (R)-Lipoate + [Lipoyl-carrier protein]-L-lysine <=> Protein N6-(lipoyl)lysine + AMP + Diphosphate (R11143, EC 6.3.1.20). Catalysed by lipoate---protein ligase: lplA.
- Acyl-[acyl-carrier protein] <=> Acyl phosphate. Acyl-[acyl-carrier protein] + Orthophosphate <=> Acyl phosphate + Acyl-carrier protein (R12240, EC 2.3.1.274). Catalysed by phosphate acyltransferase: plsX (P9211_01491).
- (R)-Lipoate <=> Lipoylprotein. ATP + (R)-Lipoate + Glycine cleavage system H <=> Lipoylprotein + AMP + Diphosphate (R12433, EC 6.3.1.20). Catalysed by lipoate---protein ligase: lplA.
- Dihydrolipoate <=> Dihydrolipoyl-AMP. ATP + Dihydrolipoate <=> Dihydrolipoyl-AMP + Diphosphate (R12434). Catalysed by lipoate---protein ligase: lplA.
- Daidzin <=> Daidzein. Daidzin + H2O <=> Daidzein + beta-D-Glucose (R13051, EC 3.2.1.21). Catalysed by beta-glucosidase: P9211_01281.
- Acyl-[acyl-carrier protein] + Malonyl-[acyl-carrier protein] <=> 3-Oxoacyl-[acyl-carrier protein] + CO2 + Acyl-carrier protein (R02768, EC 2.3.1.179). Catalysed by 3-oxoacyl-[acyl-carrier-protein] synthase II: fabF.

[Other genes on the map]
- atpB (P9211_15751): ATP synthase A subunit [K02108]
- P9211_15721: ATP synthase B/B' CF(0) [K02109]
- P9211_15731: ATP synthase B/B' CF(0) [K02109]
- P9211_15741: F0F1-type ATP synthase, subunit c/Archaeal/vacuolar-type H+-ATPase, subunit K [K02110]
- atpA (P9211_15701): ATP synthase F1, alpha subunit [K02111; EC 7.1.2.2, 7.2.2.1]
- atpD (P9211_15571): ATP synthase F1, beta subunit [K02112; EC 7.1.2.2, 7.2.2.1]
- atpH (P9211_15711): ATP synthase, delta (OSCP) subunit [K02113]
- atpC (P9211_15581): ATP synthase, Epsilon subunit [K02114]
- P9211_15691: ATP synthase gamma subunit [K02115]
- cyoB (P9211_04421): Cytochrome c oxidase, subunit I [K02274; EC 7.1.1.9]
- cyoA (P9211_04431): putative cytochrome c oxidase, subunit 2 [K02275; EC 7.1.1.9]
- ctaE (P9211_04411): Cytochrome c oxidase, subunit III [K02276; EC 7.1.1.9]
- petA (P9211_04621): Cytochrome f [K02634]
- petB (P9211_03611): Cytochrome b6 [K02635]
- petD (P9211_03621): PetD protein (subunit IV of the Cytochrome b6f complex) [K02637]
- petE (P9211_10711): plastocyanin [K02638]
- P9211_09201: Ferredoxin [K02639]
- P9211_14071: ferredoxin [K02639]
- petG (P9211_11321): Cytochrome b6/f complex, subunit V [K02640]
- petH (P9211_11131): ferredoxin-NADP oxidoreductase (FNR) [K02641; EC 1.18.1.2]
- P9211_12281: cytochrome b6-F complex subunit VII [K02643]
- psaD (P9211_16981): Photosystem I protein PsaD [K02692]
- psaE (P9211_03651): Photosystem I PsaE protein (subunit IV) [K02693]
- psaF (P9211_04691): Photosystem I PsaF protein (subunit III) [K02694]
- psaI (P9211_16451): photosystem I subunit VIII (PsaI) [K02696]
- psaJ (P9211_04681): Photosystem I PsaJ protein (subunit IX) [K02697]
- psaK (P9211_08541): Photosystem I PsaK protein (subunit X) [K02698]
- psaL (P9211_16461): Photosystem I PsaL protein (subunit XI) [K02699]
- P9211_05421: Hypothetical protein [K02700]
- psbB (P9211_03501): Photosystem II PsbB protein (CP47) [K02704]
- psbC (P9211_12341): Photosystem II PsbC protein (CP43) [K02705]
- psbE (P9211_03231): Cytochrome b559 alpha-subunit [K02707]
- psbF (P9211_03241): Cytochrome b559 beta-subunit [K02708]
- P9211_03751: Hypothetical protein [K02708]
- psbH (P9211_02771): Photosystem II PsbH protein [K02709]
- psbI (P9211_02791): photosystem II reaction center PsbI protein [K02710]
- psbJ (P9211_03261): photosytem II PsbJ protein [K02711]
- psbK (P9211_02991): Photosystem II protein PsbK [K02712]
- psbL (P9211_03251): photosystem II PsbL protein [K02713]
- psbO (P9211_02501): Photosystem II manganese-stabilizing protein [K02716]
- psbP (P9211_10881): photosystem II oxygen evolving complex protein PsbP [K02717]
- psbT (P9211_03491): Photosystem II PsbT protein [K02718]
- P9211_00701: Photosystem II protein X PsbX [K02722]
- psbY (P9211_05861): possible Photosystem II reaction center Y protein (PsbY) [K02723]
- P9211_17701: possible Photosystem II reaction center Z protein (PsbZ) [K02724]
- P9211_05201: putative peptidoglycan synthetase (pbp transpeptidase domain) [K03587; EC 3.4.16.4]
- petN (P9211_08411): Cytochrome b6-f complex subunit VIII [K03689]
- mrcB (P9211_04231): putative penicillin binding protein [K05366; EC 2.4.99.28, 3.4.16.4]
- cpeA (P9211_03331): Hypothetical protein [K05376]
- cpeB (P9211_03321): Phycobilisome protein [K05377]
- P9211_03401: Hypothetical protein [K05378]
- cpeS (P9211_03381): phycoerythrin linker protein CpeS-like protein [K05382]
- cpeT (P9211_03371): Hypothetical protein [K05383]
- P9211_03351: PBS lyase HEAT-like repeat [K05384]
- cpeY (P9211_03361): Hypothetical protein [K05385]
- cpeZ (P9211_03341): Hypothetical protein [K05386]
- P9211_00431: Putative penicillin-binding protein [K05515; EC 3.4.16.4]
- dacB (P9211_08791): Serine-type D-Ala-D-Ala carboxypeptidase [K07259; EC 3.4.16.4, 3.4.21.-]
- vanY (P9211_10021): putative carboxypeptidase [K07260; EC 3.4.17.14]
- psb27 (P9211_05081): possible Photosystem II reaction center Psb27 protein [K08902]
- psb28 (P9211_07201): possible Photosystem II reaction center Psb28 protein [K08903]
- petJ (P9211_05781): Hypothetical protein [K08906]

The pathway described above: Metabolic pathways - Prochlorococcus marinus MIT 9211
KEGG pathway pmj01100

[Modules complete in this genome]
- Lysine biosynthesis, DAP aminotransferase pathway, aspartate => lysine (M00527)
- Valine/isoleucine biosynthesis, pyruvate => valine / 2-oxobutanoate => isoleucine (M00019)
- Cysteine biosynthesis, serine => cysteine (M00021)
- Ornithine biosynthesis, glutamate => ornithine (M00028)
- De novo purine biosynthesis, PRPP + glutamine => IMP (M00048)
- Adenine ribonucleotide biosynthesis, IMP => ADP,ATP (M00049)
- Guanine ribonucleotide biosynthesis, IMP => GDP,GTP (M00050)
- Pyrimidine ribonucleotide biosynthesis, UMP => UDP/UTP,CDP/CTP (M00052)
- beta-Oxidation, acyl-CoA synthesis (M00086)
- Polyamine biosynthesis, arginine => agmatine => putrescine => spermidine (M00133)
- NAD(P)H:quinone oxidoreductase, chloroplasts and cyanobacteria (M00145)
- Citrate cycle, first carbon oxidation, oxaloacetate => 2-oxoglutarate (M00010)
- Glycolysis, core module involving three-carbon compounds (M00002)
- Pentose phosphate pathway (Pentose phosphate cycle) (M00004)
- PRPP biosynthesis, ribose-5P => PRPP (M00005)
- Pentose phosphate pathway, oxidative phase, glucose-6P => ribulose-5P (M00006)
- NAD biosynthesis, aspartate => quinolinate => NAD (M00115)
- Pentose phosphate pathway, non-oxidative phase, fructose-6P => ribose-5P (M00007)
- Proline biosynthesis, glutamate => proline (M00015)
- Threonine biosynthesis, aspartate => homoserine => threonine (M00018)
- Coenzyme A biosynthesis, pantothenate => CoA (M00120)
- Heme biosynthesis, plants and bacteria, glutamate => heme (M00121)
- Biotin biosynthesis, pimeloyl-ACP/CoA => biotin (M00123)
- Lycopene biosynthesis, geranylgeranyl-PP => lycopene (M00097)
- Assimilatory sulfate reduction, sulfate => H2S (M00176)
- Cytochrome c oxidase, prokaryotes (M00155)
- UDP-Glc biosynthesis, Glc => UDP-Glc (M00549)
- Glycine cleavage system (M00621)
- Isoleucine biosynthesis, threonine => 2-oxobutanoate => isoleucine (M00570)
- Pimeloyl-ACP biosynthesis, BioC-BioH pathway, malonyl-ACP => pimeloyl-ACP (M00572)
- F-type ATPase, prokaryotes and chloroplasts (M00157)
- Leucine biosynthesis, 2-oxoisovalerate => 2-oxoisocaproate (M00432)
- Fatty acid biosynthesis, initiation (M00082)
- Fatty acid biosynthesis, elongation (M00083)
- Photosystem II (M00161)
- Pyruvate oxidation, pyruvate => acetyl-CoA (M00307)
- Photosystem I (M00163)
- Reductive pentose phosphate cycle (Calvin cycle) (M00165)
- Arginine biosynthesis, ornithine => arginine (M00844)
- Glycogen biosynthesis, glucose-1P => glycogen/starch (M00854)
- Lipoic acid biosynthesis, plants and bacteria, octanoyl-ACP => dihydrolipoyl-E2/H (M00881)
- UDP-GlcNAc biosynthesis, prokaryotes, Fru-6P => UDP-GlcNAc (M00909)
- UDP-MurNAc biosynthesis, Fru-6P => UDP-MurNAc (M00995)
- PreQ1 biosynthesis, GTP => 7-Aminomethyl-7-deazaguanine (M00988)
- UDP-GlcA/GalA biosynthesis, UDP-Glc => UDP-GlcA => UDP-GalA (M00999)
- Zeaxanthin biosynthesis, lycopene => beta-carotene => zeaxanthin (M01045)

[Related pathways]
- Glycolysis / Gluconeogenesis; Citrate cycle (TCA cycle); Pentose phosphate pathway; Pentose and glucuronate interconversions; Fructose and mannose metabolism; Galactose metabolism; Ascorbate and aldarate metabolism; Fatty acid biosynthesis; Fatty acid degradation; Ubiquinone and other terpenoid-quinone biosynthesis; Oxidative phosphorylation; Photosynthesis; Photosynthesis - antenna proteins; Arginine biosynthesis; Purine metabolism; Pyrimidine metabolism; Alanine, aspartate and glutamate metabolism; Glycine, serine and threonine metabolism; Monobactam biosynthesis; Cysteine and methionine metabolism; Valine, leucine and isoleucine degradation; Valine, leucine and isoleucine biosynthesis; Lysine biosynthesis; Lysine degradation; Arginine and proline metabolism; Carbapenem biosynthesis; Histidine metabolism; Tyrosine metabolism; Phenylalanine metabolism; Tryptophan metabolism; Phenylalanine, tyrosine and tryptophan biosynthesis; Novobiocin biosynthesis; beta-Alanine metabolism; Selenocompound metabolism; Cyanoamino acid metabolism; D-Amino acid metabolism; Glutathione metabolism; Starch and sucrose metabolism; Amino sugar and nucleotide sugar metabolism; Streptomycin biosynthesis; Lipopolysaccharide biosynthesis; O-Antigen nucleotide sugar biosynthesis; Exopolysaccharide biosynthesis; Peptidoglycan biosynthesis; Teichoic acid biosynthesis; Glycerolipid metabolism; Inositol phosphate metabolism; Glycerophospholipid metabolism; Pyruvate metabolism; Chloroalkane and chloroalkene degradation; Glyoxylate and dicarboxylate metabolism; Propanoate metabolism; C5-Branched dibasic acid metabolism; One carbon pool by folate; Methane metabolism; Carbon fixation by Calvin cycle; Other carbon fixation pathways; Thiamine metabolism; Riboflavin metabolism; Vitamin B6 metabolism; Nicotinate and nicotinamide metabolism; Pantothenate and CoA biosynthesis; Biotin metabolism; Lipoic acid metabolism; Folate biosynthesis; Porphyrin metabolism; Terpenoid backbone biosynthesis; Carotenoid biosynthesis; Nitrogen metabolism; Sulfur metabolism; Degradation of flavonoids; Biosynthesis of various plant secondary metabolites
